One subsystem of AGORA 1.03 Bifidobacterium longum longum ATCC 55813, a genome-scale metabolic model of Bifidobacterium longum longum ATCC 55813: 4 reactions and 3 genes.

reaction | equation | compartment | EC | gene rule | PMID
D-Glyceraldehyde:NAD+ Oxidoreductase Ec:1.2.1.3 | D-Glyceraldehyde + H2O + NAD+ <-> D-glycerate + 2 H+ + NADH | cytosol | - | 548480.3.peg.202 | -
ATP:(R)-Glycerate 3-Phosphotransferase Ec:2.7.1.31 | ATP + D-glycerate -> 3-Phospho-D-glycerate + ADP + H+ | cytosol | - | 548480.3.peg.27 | -
Isocitrate:NADP+ Oxidoreductase (Decarboxylating) Ec:1.1.1.42 | Isocitrate + NADP+ <-> oxalatosuccinate(3-) + H+ + NADPH | cytosol | 1.1.1.42 | 548480.3.peg.1248 | -
Oxalosuccinate:NADP+ Oxidoreductase (Decarboxylating) Ec:1.1.1.42 | oxalatosuccinate(3-) + H+ -> 2-Oxoglutarate + CO2 | cytosol | 1.1.1.42 | 548480.3.peg.1248 | -

Subsystem: Unassigned